One subsystem of AGORA2 Bacillus atrophaeus BACI051 E, a genome-scale metabolic model of Bacillus atrophaeus BACI051 E, version 2.01: 28 reactions and 40 genes.

reaction | equation | compartment | EC | gene rule | PMID
Deoxyribokinase | ATP + 2-deoxy-D-ribose => 2-deoxy-D-ribose 5-phosphate(2-) + ADP + H+ | cytosol | 2.7.1.15 | WP_003326663.1 or BAC51E_RS14090 | -
2-Deoxy-D-ribose-5-phosphate acetaldehyde-lyase | 2-deoxy-D-ribose 5-phosphate(2-) <=> Acetaldehyde + Glyceraldehyde 3-phosphate | cytosol | 4.1.2.4 | BAC51E_RS10595 or WP_003328079.1 | -
2-dehydro-3-deoxy-D-gluconate-6-phosphate | 2-Dehydro-3-deoxy-D-gluconate 6-phosphate <=> Glyceraldehyde 3-phosphate + Pyruvate | cytosol | 4.1.2.14 | 882455.3.550_1.peg | -
Transaldolase | Glyceraldehyde 3-phosphate + Sedoheptulose 7-phosphate <=> D-Erythrose 4-phosphate + D-Fructose 6-phosphate | cytosol | 2.2.1.2 | 882455.3.3079_41.peg | -
Sedoheptulose 1,7-bisphosphate D-glyceraldehyde-3-phosphate-lyase | Sedoheptulose 1,7-bisphosphate <=> Dihydroxyacetone phosphate + D-Erythrose 4-phosphate | cytosol | 4.1.2.13 | BAC51E_RS14720 or BAC51E_RS10505 | -
Transketolase | D-Erythrose 4-phosphate + D-xylulose 5-phosphate(2-) <=> D-Fructose 6-phosphate + Glyceraldehyde 3-phosphate | cytosol | 2.2.1.1 | 882455.3.3483_42.peg | -
D-xylulose-5-phosphate:thiamin diphosphate glycolaldehydetransferase | H+ + Thiamine diphosphate + D-xylulose 5-phosphate(2-) <=> alpha,beta-Dihydroxyethyl-ThDP + Glyceraldehyde 3-phosphate | cytosol | - | dxs | -
Transketolase | alpha-D-Ribose 5-phosphate + D-xylulose 5-phosphate(2-) <=> Glyceraldehyde 3-phosphate + Sedoheptulose 7-phosphate | cytosol | 2.2.1.1 | 882455.3.3483_42.peg | -
ATPSedoheptulose 7-phosphate 1-phosphotransferase | ATP + Sedoheptulose 7-phosphate => ADP + H+ + Sedoheptulose 1,7-bisphosphate | cytosol | 2.7.1.11 | BAC51E_RS05175 or (BAC51E_RS11510 or BAC51E_RS19475 or WP_003328098.1 or BAC51E_RS19470) | -
2-Deoxy-D-Ribose 1-Phosphate 1, 5-Phosphomutase Ec:5.4.2.7 | 2-Deoxy-D-ribose 1-phosphate <=> 2-deoxy-D-ribose 5-phosphate(2-) | cytosol | 5.4.2.7 | (WP_003325569.1 or BAC51E_RS11830) or (BAC51E_RS18010 or WP_003325749.1) | -
beta-D-Glucose-6-phosphateNADP+ 1-oxoreductase | beta-D-glucose 6-phosphate + NADP+ <=> 6-phospho-D-glucono-1,5-lactone + H+ + NADPH | cytosol | 1.1.1.49 | 882455.3.2497_46.peg | -
6-Phosphogluconolactonase | 6-phospho-D-glucono-1,5-lactone + H2O => 6-Phospho-D-gluconate + H+ | cytosol | 3.1.1.31 | 882455.3.1766_32.peg | -
Phosphogluconate Dehydrogenase | 6-Phospho-D-gluconate + NADP+ => CO2 + NADPH + D-ribulose 5-phosphate(2-) | cytosol | 1.1.1.351, 1.1.1.44 | 882455.3.2148_18.peg or 882455.3.2498_18.peg | -
Ribulose 5-Phosphate 3-Epimerase | D-ribulose 5-phosphate(2-) <=> D-xylulose 5-phosphate(2-) | cytosol | 5.1.3.1 | BAC51E_RS07020 or BAC51E_RS14175 or WP_003328990.1 | -
Ribose-5-Phosphate Isomerase | alpha-D-Ribose 5-phosphate <=> D-ribulose 5-phosphate(2-) | cytosol | 5.3.1.6 | 882455.3.3059_40.peg | -
glucose 6-phosphate dehydrogenase | D-Glucose 6-phosphate + NADP+ => 6-phospho-D-glucono-1,5-lactone + H+ + NADPH | cytosol | - | 882455.3.2497_46.peg | -
beta-D-Glucose:NAD+ 1-oxoreductase | beta D-glucose + NAD+ <=> Gluconolactone + H+ + NADH | cytosol | 1.1.1.47 | 882455.3.1019_16.peg or 882455.3.1640_16.peg or 882455.3.2855_16.peg | -
D-Glucono-1,5-lactone lactonohydrolase | Gluconolactone + H2O <=> D-gluconate + H+ | cytosol | 3.1.1.17 | BAC51E_RS19030 | -
Gluconate dehydratase | D-gluconate => 2-Dehydro-3-deoxy-D-gluconate + H2O | cytosol | 4.2.1.39 | WP_003327966.1 | -
gluconokinase | ATP + D-gluconate => 6-Phospho-D-gluconate + ADP + H+ | cytosol | 2.7.1.12 | BAC51E_RS10345 or BAC51E_RS10345 | -
beta-D-Glucose:NADP+ 1-oxoreductase | beta D-glucose + NADP+ <=> Gluconolactone + H+ + NADPH | cytosol | 1.1.1.47 | 882455.3.1019_16.peg or 882455.3.1640_16.peg or 882455.3.2855_16.peg | -
ATP:Sedoheptulose 1-Phosphotransferase | Sedoheptulose + ATP <=> Sedoheptulose 1-phosphate + ADP + H+ | cytosol | 2.7.1.3 | BAC51E_RS11970 | -
Phosphopentomutase | alpha-D-Ribose 1-phosphate <=> alpha-D-Ribose 5-phosphate | cytosol | 5.4.2.-, 5.4.2.2, 5.4.2.7 | (BAC51E_RS11830 or WP_003325569.1) or (BAC51E_RS18010 or WP_003325749.1) | -
Phosphoribosylpyrophosphate Synthetase | ATP + alpha-D-Ribose 5-phosphate <=> AMP + H+ + 5-Phospho-alpha-D-ribose 1-diphosphate | cytosol | 2.7.6.1 | BAC51E_RS19700 or WP_003328581.1 | -
Ribokinase | ATP + D-ribose => ADP + H+ + alpha-D-Ribose 5-phosphate | cytosol | 2.7.1.15 | BAC51E_RS14090 or WP_003326663.1 | -
D-Ribulokinase | ATP + D-ribulose => ADP + H+ + D-ribulose 5-phosphate(2-) | cytosol | 2.7.1.47 | (BAC51E_RS00465 or WP_013390617.1) or (BAC51E_RS15245 or WP_013390689.1) | -
L-ribulokinase (L-ribulose) | ATP + L-Ribulose => ADP + H+ + L-Ribulose 5-phosphate | cytosol | 2.7.1.16 | WP_013390617.1 or BAC51E_RS00465 | -
Xylulokinase | ATP + D-xylulose => ADP + H+ + D-xylulose 5-phosphate(2-) | cytosol | 2.7.1.17 | - | -

Genes: WP_003326663.1, BAC51E_RS14090, BAC51E_RS10595, WP_003328079.1, 882455.3.550_1.peg, BAC51E_RS14720, BAC51E_RS10505, BAC51E_RS19030, 882455.3.2497_46.peg, WP_003327966.1, 882455.3.2148_18.peg, 882455.3.2498_18.peg, BAC51E_RS10345, 882455.3.1019_16.peg, 882455.3.1640_16.peg, 882455.3.2855_16.peg, BAC51E_RS11970, BAC51E_RS05175, BAC51E_RS11510, BAC51E_RS19475, WP_003328098.1, BAC51E_RS19470, 882455.3.1766_32.peg, BAC51E_RS11830, WP_003325569.1, BAC51E_RS18010, WP_003325749.1, BAC51E_RS19700, WP_003328581.1, BAC51E_RS00465, WP_013390617.1, BAC51E_RS15245, WP_013390689.1, BAC51E_RS07020, BAC51E_RS14175, WP_003328990.1, 882455.3.3059_40.peg, 882455.3.3079_41.peg, dxs, 882455.3.3483_42.peg

Subsystem: Pentose phosphate pathway